997_or_mb1_mdr_rdr_dp_mb2_lib_bz_fix (JorgeAEP/JorgeEspejel_MasterThesis): Tryptophan metabolism
Organism: an organism or community that the file does not name
3 reactions and 5 genes.
The model file names no subsystems; reactions are grouped by the subsystem or pathway that their identifiers have in BiGG, VMH, KEGG or MetaCyc, so a group may be only a fragment of its pathway.

- H+ + L-Tryptophan => CO2 + Tryptamine cytosol in the cytosol. L-Tryptophan decarboxy-lyase (EC 4.1.1.28), no gene assigned. Rhea 30339, 30340; KEGG R00685; MetaNetX MNXR101250.
- H2O + O2 + Tryptamine cytosol => Hydrogen peroxide + Indole 3 acetaldehyde + Ammonium in the cytosol. Tryptamine:oxygen oxidoreductase(deaminating)(flavin-containing) (EC 1.4.3.21, 1.4.3.22, 1.4.3.4, 1.4.3.5, 1.4.3.6, 1.5.3.17), encoded by HOBPFJ_00115. KEGG R02173; MetaNetX MNXR104952.
- H2O + Indole 3 acetaldehyde + NAD+ => 2 H+ + Indole 3 acetate + NADH in the cytosol. Aldehyde dehydrogenase (indole-3-acetaldehyde, NAD) (EC 1.2.1.3), encoded by HOBPFJ_00883 or HOBPFJ_00888 or HOBPFJ_03080 or HOBPFJ_04651. Rhea 30867, 30868; KEGG R02678; MetaNetX MNXR95744.

Genes: HOBPFJ_00883, HOBPFJ_00888, HOBPFJ_03080, HOBPFJ_04651, HOBPFJ_00115